SRR9219953.asm1 (Gibbons-Lab/2021_microbiome_course_data): Transport, solvent extrusion
Organism: an organism or community that the file does not name
19 reactions and 11 genes.
The model file names no subsystems; reactions are grouped by the subsystem or pathway that their identifiers have in BiGG, VMH, KEGG or MetaCyc, so a group may be only a fragment of its pathway.

- Ampicillin [cytosol] + H+ [periplasm] → Ampicillin [extracellular space] + H+ [cytosol]. Ampicilin  transport out via proton antiport TtgABC system  cytoplasmexternal, encoded by (k141_47_75 and k141_47_76 and k141_47_77) or (k141_48_41 and k141_48_42 and k141_95_1030).
- Ampicillin [periplasm] + H+ [periplasm] → Ampicillin [extracellular space] + H+ [cytosol]. Ampicilin  transport out via proton antiport TtgABC system  periplasmexternal, encoded by (k141_47_75 and k141_47_76 and k141_47_77) or (k141_48_41 and k141_48_42 and k141_95_1030).
- Chloramphenicol [cytosol] + H+ [periplasm] → Chloramphenicol [extracellular space] + H+ [cytosol]. Chloramphenicol extrusion, encoded by (k141_47_75 and k141_47_76 and k141_47_77) or (k141_48_41 and k141_48_42 and k141_95_1030).
- ATP [cytosol] + Chloramphenicol [cytosol] + H2O [cytosol] → ADP [cytosol] + Chloramphenicol [extracellular space] + H+ [cytosol] + Phosphate [cytosol]. Chloramphenicol extrusion via ABC system, encoded by k141_18_213.
- Formaldehyde [cytosol] + H+ [periplasm] → Formaldehyde [extracellular space] + H+ [cytosol]. Formaldehyde extrusion pump, encoded by k141_41_6 and k141_47_6.
- Formaldehyde [cytosol] + H+ [periplasm] → Formaldehyde [periplasm] + H+ [cytosol]. Formaldehyde extrusion  pp, encoded by k141_112_25.
- H+ [periplasm] + Indole 3 acetate [cytosol] → H+ [cytosol] + Indole 3 acetate [periplasm]. Indole 3 acetic acid export  periplasm, no gene assigned.
- H+ [periplasm] + Indole [cytosol] → H+ [cytosol] + Indole [extracellular space]. Indole transport out via proton antiport  cytosolexternal, encoded by (k141_47_75 and k141_47_76 and k141_47_77) or (k141_48_41 and k141_48_42 and k141_95_1030).
- H+ [periplasm] + Indole [periplasm] → H+ [cytosol] + Indole [extracellular space]. Indole transport out via proton antiport  periplasmexternal, encoded by (k141_47_75 and k141_47_76 and k141_47_77) or (k141_48_41 and k141_48_42 and k141_95_1030).
- H+ [periplasm] + M-Xylene [cytosol] → H+ [cytosol] + M-Xylene [extracellular space]. M xylene  transport out via proton antiport  cytosolexternal, encoded by (k141_47_75 and k141_47_76 and k141_47_77) or (k141_48_41 and k141_48_42 and k141_95_1030).
- H+ [periplasm] + M-Xylene [periplasm] → H+ [cytosol] + M-Xylene [extracellular space]. M xylene transport out via proton antiport  periplasmexternal, encoded by (k141_47_75 and k141_47_76 and k141_47_77) or (k141_48_41 and k141_48_42 and k141_95_1030).
- ATP [cytosol] + H2O [cytosol] + Phenylethyl alcohol [cytosol] → ADP [cytosol] + H+ [cytosol] + Phenylethyl alcohol [extracellular space] + Phosphate [cytosol]. Phenylethanol extrusiont via ABC system, encoded by k141_18_213.
- H+ [periplasm] + P-methyltoluene [cytosol] → H+ [cytosol] + P-methyltoluene [extracellular space]. P xylene  transport out via proton antiport  cytosolexternal, encoded by (k141_47_75 and k141_47_76 and k141_47_77) or (k141_48_41 and k141_48_42 and k141_95_1030).
- H+ [periplasm] + P-methyltoluene [periplasm] → H+ [cytosol] + P-methyltoluene [extracellular space]. P xylene transport out via proton antiport  periplasmexternal, encoded by (k141_47_75 and k141_47_76 and k141_47_77) or (k141_48_41 and k141_48_42 and k141_95_1030).
- H+ [periplasm] + Toluene [cytosol] → H+ [cytosol] + Toluene [extracellular space]. Toluene  transport out via proton antiport  cytosolexternal, encoded by (k141_47_75 and k141_47_76 and k141_47_77) or (k141_48_41 and k141_48_42 and k141_95_1030).
- H+ [periplasm] + Toluene [cytosol] → H+ [cytosol] + Toluene [periplasm]. Toluene  transport out via proton antiport  cytosolperiplasm, encoded by k141_95_124.
- H+ [periplasm] + Toluene [periplasm] → H+ [cytosol] + Toluene [extracellular space]. Toluene transport out via proton antiport  periplasmexternal, encoded by (k141_47_75 and k141_47_76 and k141_47_77) or (k141_48_41 and k141_48_42 and k141_95_1030).
- H+ [periplasm] + Tetracycline [cytosol] → H+ [cytosol] + Tetracycline [extracellular space]. Tetracycline transport via TtgABC  system, encoded by (k141_47_75 and k141_47_76 and k141_47_77) or (k141_48_41 and k141_48_42 and k141_95_1030).
- H+ [periplasm] + Tetracycline [cytosol] → H+ [cytosol] + Tetracycline [periplasm]. Tetracycline Efflux  MSF, encoded by k141_95_124.